KBase model GCF_000517425.1: Benzoate degradation
Organism: Sodalis praecaptivus
3 reactions and 4 genes.
The model file names no subsystems; reactions are grouped by the subsystem or pathway that their identifiers have in BiGG, VMH, KEGG or MetaCyc, so a group may be only a fragment of its pathway.

1. (S)-3-Hydroxybutanoyl-CoA:NADP+ oxidoreductase, EC 1.1.1.157
   NADP + (S)-3-Hydroxybutyryl-CoA <-> NADPH + H+ + Acetoacetyl-CoA  (cytosol)
   Genes: SANT_RS21570

2. 4-Carboxymuconolactone carboxy-lyase, EC 4.1.1.44
   H+ + 4-Carboxymuconolactone -> CO2 + 3-oxoadipate-enol-lactone  (cytosol)
   Genes: SANT_RS22730 and SANT_RS22075

3. 4-Carboxymethylbut-3-en-4-olide enol-lactonohydrolase, EC 3.1.1.24
   H2O + 3-oxoadipate-enol-lactone -> H+ + 3-Oxoadipate  (cytosol)
   Genes: SANT_RS09975